A KEGG organism pathway
Organism: Stygiolobus azoricus (Prokaryotes > Archaea > Thermoproteota > Stygiolobus)
Projected from a reference pathway through KEGG orthologs, so not all of it need apply to this organism.

Reactions
- trans-Cinnamate => cis-3-(3-Carboxyethenyl)-3,5-cyclohexadiene-1,2-diol. trans-Cinnamate + Oxygen + NADH + H+ <=> cis-3-(3-Carboxyethenyl)-3,5-cyclohexadiene-1,2-diol + NAD+ (R06783, EC 1.14.12.19). Catalysed by 3-phenylpropionate/trans-cinnamate dioxygenase ferredoxin component: D1868_07180.
- Phenol => 4-Hydroxybenzoate. 4-Hydroxybenzoate <=> Phenol + CO2 (R01238, EC 4.1.1.61). Catalysed by flavin prenyltransferase: D1868_02635.
- Phenylpropanoate => cis-3-(Carboxy-ethyl)-3,5-cyclo-hexadiene-1,2-diol. Phenylpropanoate + Oxygen + NADH + H+ <=> cis-3-(Carboxy-ethyl)-3,5-cyclo-hexadiene-1,2-diol + NAD+ (R06782, EC 1.14.12.19). Catalysed by 3-phenylpropionate/trans-cinnamate dioxygenase ferredoxin component: D1868_07180.

Name of this pathway: Degradation of aromatic compounds - Stygiolobus azoricus
KEGG pathway sazo01220
Class: Pathway map
